One subsystem of SRR9220417.asm1 (Gibbons-Lab/2021_microbiome_course_data), a genome-scale metabolic model of an organism or community that the file does not name: 3 reactions and 2 genes.
The model file names no subsystems; reactions are grouped by the subsystem or pathway that their identifiers have in BiGG, VMH, KEGG or MetaCyc, so a group may be only a fragment of its pathway.

reaction | equation | compartment | EC | gene rule | PMID
2-oxoisovalerate dehydrogenase (acylating; 4-methyl-2-oxopentaoate) | 4-Methyl-2-oxopentanoate + CoA + NAD+ <=> CO2 + Isovaleryl-CoA + NADH | cytosol | 1.2.1.25 | k141_23_33 or k141_38_32 | -
2-oxoisovalerate dehydrogenase (acylating; 3-methyl-2-oxobutanoate) | 3-Methyl-2-oxobutanoate + CoA + NAD+ => CO2 + Isobutyryl-CoA + NADH | cytosol | 1.2.1.25 | k141_23_33 or k141_38_32 | -
2-oxoisovalerate dehydrogenase (acylating; 3-methyl-2-oxopentanoate) | (S)-3-Methyl-2-oxopentanoate + CoA + NAD+ => 2-Methylbutanoyl-CoA + CO2 + NADH | cytosol | 1.2.1.25 | k141_23_33 or k141_38_32 | -

Subsystem: Valine, leucine and isoleucine degradation